glycine biosynthesis II in Nitrosomonas eutropha
Subsystem of 916.0 (lanl/friendlyNets), a genome-scale metabolic model of Nitrosomonas eutropha. It holds 3 reactions.
The model file names no subsystems; reactions are grouped by the subsystem or pathway that their identifiers have in BiGG, VMH, KEGG or MetaCyc, so a group may be only a fragment of its pathway.

reaction | equation | compartment | EC | gene rule | PMID
rxn25042_c0: RXN-8629 | DIHYDROLIPOYL-GCVH + NAD => PROTEIN-LIPOYLLYSINE + NADH + H+ | cytosol | 1.8.1.4 | - | -
rxn19764_c0: glycine:H-protein-lipoyllysine oxidoreductase (decarboxylating, acceptor-amino-methylating) | Glycine + H+ + PROTEIN-LIPOYLLYSINE => CO2 + AMINOMETHYLDIHYDROLIPOYL-GCVH | cytosol | 1.4.4.2 | - | -
rxn19766_c0: [protein]-8-S-aminomethyldihydrolipoyllysine:tetrahydrofolate aminomethyltransferase (ammonia-forming) | AMINOMETHYLDIHYDROLIPOYL-GCVH + Tetrahydrofolate => NH3 + 5-10-Methylenetetrahydrofolate + DIHYDROLIPOYL-GCVH | cytosol | 2.1.2.10 | - | -